One subsystem of phaeogem Ectocarpus sp6 SP, a genome-scale metabolic model of Ectocarpus: 11 reactions and 78 genes.

- 2-phospho-D-glycerate ⇌ phosphoenolpyruvate + H2O in the cytosol. 2-Phospho-D-glycerate hydro-lyase, encoded by (Ecto_sp6_S_contig3_9117_1) or (Ecto_sp6_S_contig157_4334_1 and Ecto_sp6_S_contig237_7324_1) or (Ecto_sp6_S_contig13_2699_1).
- H+ + phosphoenolpyruvate + ADP → pyruvate + ATP in the cytosol. ATP:pyruvate O2-phosphotransferase, encoded by (Ecto_sp6_S_contig22_6929_1) or (Ecto_sp6_S_contig13_2702_1) or (Ecto_sp6_S_contig12_2033_1) or (Ecto_sp6_S_contig33_9892_1) or (Ecto_sp6_S_contig33_9891_1).
- 2-phospho-D-glycerate ⇌ 3-phospho-D-glycerate in the cytosol. 2-Phospho-D-glycerate 2,3-phosphomutase, encoded by (Ecto_sp6_S_contig51_13561_1) or (Ecto_sp6_S_contig16_4455_1) or (Ecto_sp6_S_contig28_8463_1) or (Ecto_sp6_S_contig48_12942_1) or (Ecto_sp6_S_contig41_11931_1) or (Ecto_sp6_S_contig14_3541_1) or (Ecto_sp6_S_contig42_12062_1) or (Ecto_sp6_S_contig40_11815_1) or (Ecto_sp6_S_contig123_2365_1) or (Ecto_sp6_S_contig61_14999_1) or (Ecto_sp6_S_contig14_3540_1) or (Ecto_sp6_S_contig115_1694_1).
- 3-phospho-D-glycerate + ATP ⇌ 3-phospho-D-glyceroyl phosphate + ADP in the cytosol. ATP:3-phospho-D-glycerate 1-phosphotransferase, encoded by (Ecto_sp6_S_contig85_17681_1) or (Ecto_sp6_S_contig7_16045_1) or (Ecto_sp6_S_contig46_12717_1) or (Ecto_sp6_S_contig9_18250_1) or (Ecto_sp6_S_contig21_6532_1) or (Ecto_sp6_S_contig39_11115_1) or (Ecto_sp6_S_contig263_8068_1 and Ecto_sp6_S_contig3_8855_1) or (Ecto_sp6_S_contig20_6305_1) or (Ecto_sp6_S_contig88_17865_1) or (Ecto_sp6_S_contig20_6305_1 and Ecto_sp6_S_contig20_6304_1) or (Ecto_sp6_S_contig46_12717_1 and Ecto_sp6_S_contig7_16045_1) or (Ecto_sp6_S_contig88_17866_1 and Ecto_sp6_S_contig88_17865_1) or (Ecto_sp6_S_contig88_17866_1) or (Ecto_sp6_S_contig20_6304_1 and Ecto_sp6_S_contig20_6305_1 and Ecto_sp6_S_contig85_17681_1).
- D-glyceraldehyde 3-phosphate + phosphate + NAD+ ⇌ H+ + 3-phospho-D-glyceroyl phosphate + NADH in the cytosol. D-Glyceraldehyde-3-phosphate:NAD+ oxidoreductase(phosphorylating), encoded by (Ecto_sp6_S_contig62_15058_1) or (Ecto_sp6_S_contig65_15366_1) or (Ecto_sp6_S_contig71_16279_1) or (Ecto_sp6_S_contig136_3276_1) or (Ecto_sp6_S_contig95_18599_1) or (Ecto_sp6_S_contig12_2167_1) or (Ecto_sp6_S_contig12_2168_1).
- 2-phospho-D-glycerate ⇌ 3-phospho-D-glycerate in the cytosol. 2-Phospho-D-glycerate 2,3-phosphomutase, encoded by (Ecto_sp6_S_contig115_1694_1) or (Ecto_sp6_S_contig14_3541_1) or (Ecto_sp6_S_contig48_12942_1) or (Ecto_sp6_S_contig14_3650_1 and Ecto_sp6_S_contig14_3649_1 and Ecto_sp6_S_contig14_3648_1) or (Ecto_sp6_S_contig41_11931_1) or (Ecto_sp6_S_contig123_2365_1) or (Ecto_sp6_S_contig14_3649_1 and Ecto_sp6_S_contig14_3648_1) or (Ecto_sp6_S_contig123_2366_1) or (Ecto_sp6_S_contig14_3650_1) or (Ecto_sp6_S_contig14_3649_1) or (Ecto_sp6_S_contig14_3648_1) or (Ecto_sp6_S_contig123_2365_1 and Ecto_sp6_S_contig123_2366_1) or (Ecto_sp6_S_contig40_11815_1) or (Ecto_sp6_S_contig37_10741_1) or (Ecto_sp6_S_contig51_13561_1) or (Ecto_sp6_S_contig14_3540_1).
- α-D-glucose 6-phosphate ⇌ β-D-fructofuranose 6-phosphate in the cytosol. beta-D-Glucose 6-phosphate ketol-isomerase, encoded by (Ecto_sp6_S_contig291_8710_1 and Ecto_sp6_S_contig291_8709_1 and Ecto_sp6_S_contig145_3831_1) or (Ecto_sp6_S_contig171_5008_1) or (Ecto_sp6_S_contig8_16970_1 and Ecto_sp6_S_contig276_8315_1) or (Ecto_sp6_S_contig291_8710_1 and Ecto_sp6_S_contig145_3831_1) or (Ecto_sp6_S_contig291_8709_1) or (Ecto_sp6_S_contig145_3831_1) or (Ecto_sp6_S_contig133_3176_1).
- ATP + β-D-fructofuranose 6-phosphate → H+ + ADP + β-D-fructofuranose 1,6-bisphosphate in the cytosol. 6-phosphofructokinase, encoded by (Ecto_sp6_S_contig143_3747_1) or (Ecto_sp6_S_contig73_16474_1) or (Ecto_sp6_S_contig100_752_1) or (Ecto_sp6_S_contig31_9441_1) or (Ecto_sp6_S_contig17_4889_1).
- β-D-fructofuranose 1,6-bisphosphate ⇌ glycerone phosphate + D-glyceraldehyde 3-phosphate in the cytosol. 1,6-Diphosphofructose aldolase, encoded by (Ecto_sp6_S_contig104_961_1) or (Ecto_sp6_S_contig115_1728_1) or (Ecto_sp6_S_contig10_429_1) or (Ecto_sp6_S_contig41_11887_1) or (Ecto_sp6_S_contig64_15276_1) or (Ecto_sp6_S_contig39_11072_1) or (Ecto_sp6_S_contig9_18157_1) or (Ecto_sp6_S_contig23_7218_1) or (Ecto_sp6_S_contig27_8200_1).
- D-glyceraldehyde 3-phosphate ⇌ glycerone phosphate in the cytosol. D-Glyceraldehyde-3-phosphate ketol-isomerase, encoded by (Ecto_sp6_S_contig5_13169_1) or (Ecto_sp6_S_contig43_12181_1) or (Ecto_sp6_S_contig71_16279_1) or (Ecto_sp6_S_contig413_12010_1) or (Ecto_sp6_S_contig413_12010_1 and Ecto_sp6_S_contig5_13169_1) or (Ecto_sp6_S_contig20_6304_1 and Ecto_sp6_S_contig20_6305_1 and Ecto_sp6_S_contig85_17681_1) or (Ecto_sp6_S_contig46_12717_1 and Ecto_sp6_S_contig7_16045_1).
- β-D-fructofuranose 1,6-bisphosphate + H2O → β-D-fructofuranose 6-phosphate + phosphate in the cytosol. D-fructose 1,6-diphosphatase, encoded by (Ecto_sp6_S_contig121_2301_1) or (Ecto_sp6_S_contig45_12550_1) or (Ecto_sp6_S_contig1_288_1) or (Ecto_sp6_S_contig32_9644_1) or (Ecto_sp6_S_contig118_1871_1) or (Ecto_sp6_S_contig12_2195_1) or (Ecto_sp6_S_contig12_2195_1 and Ecto_sp6_S_contig33_9974_1 and Ecto_sp6_S_contig45_12550_1 and Ecto_sp6_S_contig32_9644_1) or (Ecto_sp6_S_contig33_9975_1) or (Ecto_sp6_S_contig47_12806_1) or (Ecto_sp6_S_contig33_9974_1).

Genes: Ecto_sp6_S_contig3_9117_1, Ecto_sp6_S_contig157_4334_1, Ecto_sp6_S_contig237_7324_1, Ecto_sp6_S_contig13_2699_1, Ecto_sp6_S_contig51_13561_1, Ecto_sp6_S_contig16_4455_1, Ecto_sp6_S_contig28_8463_1, Ecto_sp6_S_contig48_12942_1, Ecto_sp6_S_contig41_11931_1, Ecto_sp6_S_contig14_3541_1, Ecto_sp6_S_contig42_12062_1, Ecto_sp6_S_contig40_11815_1, Ecto_sp6_S_contig123_2365_1, Ecto_sp6_S_contig61_14999_1, Ecto_sp6_S_contig14_3540_1, Ecto_sp6_S_contig115_1694_1, Ecto_sp6_S_contig143_3747_1, Ecto_sp6_S_contig73_16474_1, Ecto_sp6_S_contig100_752_1, Ecto_sp6_S_contig31_9441_1, Ecto_sp6_S_contig17_4889_1, Ecto_sp6_S_contig104_961_1, Ecto_sp6_S_contig115_1728_1, Ecto_sp6_S_contig10_429_1, Ecto_sp6_S_contig41_11887_1, Ecto_sp6_S_contig64_15276_1, Ecto_sp6_S_contig39_11072_1, Ecto_sp6_S_contig9_18157_1, Ecto_sp6_S_contig23_7218_1, Ecto_sp6_S_contig27_8200_1, Ecto_sp6_S_contig121_2301_1, Ecto_sp6_S_contig45_12550_1, Ecto_sp6_S_contig1_288_1, Ecto_sp6_S_contig32_9644_1, Ecto_sp6_S_contig118_1871_1, Ecto_sp6_S_contig12_2195_1, Ecto_sp6_S_contig33_9974_1, Ecto_sp6_S_contig33_9975_1, Ecto_sp6_S_contig47_12806_1, Ecto_sp6_S_contig62_15058_1, Ecto_sp6_S_contig65_15366_1, Ecto_sp6_S_contig71_16279_1, Ecto_sp6_S_contig136_3276_1, Ecto_sp6_S_contig95_18599_1, Ecto_sp6_S_contig12_2167_1, Ecto_sp6_S_contig12_2168_1, Ecto_sp6_S_contig22_6929_1, Ecto_sp6_S_contig13_2702_1, Ecto_sp6_S_contig12_2033_1, Ecto_sp6_S_contig33_9892_1, Ecto_sp6_S_contig33_9891_1, Ecto_sp6_S_contig291_8710_1, Ecto_sp6_S_contig291_8709_1, Ecto_sp6_S_contig145_3831_1, Ecto_sp6_S_contig171_5008_1, Ecto_sp6_S_contig8_16970_1, Ecto_sp6_S_contig276_8315_1, Ecto_sp6_S_contig133_3176_1, Ecto_sp6_S_contig85_17681_1, Ecto_sp6_S_contig7_16045_1, Ecto_sp6_S_contig46_12717_1, Ecto_sp6_S_contig9_18250_1, Ecto_sp6_S_contig21_6532_1, Ecto_sp6_S_contig39_11115_1, Ecto_sp6_S_contig263_8068_1, Ecto_sp6_S_contig3_8855_1, Ecto_sp6_S_contig20_6305_1, Ecto_sp6_S_contig88_17865_1, Ecto_sp6_S_contig20_6304_1, Ecto_sp6_S_contig88_17866_1, Ecto_sp6_S_contig14_3650_1, Ecto_sp6_S_contig14_3649_1, Ecto_sp6_S_contig14_3648_1, Ecto_sp6_S_contig123_2366_1, Ecto_sp6_S_contig37_10741_1, Ecto_sp6_S_contig5_13169_1, Ecto_sp6_S_contig43_12181_1, Ecto_sp6_S_contig413_12010_1

Subsystem: glycolysis I (from glucose 6-phosphate)